Threonine and Lysine Metabolism in an organism or community that the file does not name
Subsystem of minimal_trustworthy_baseline updatedv3.1 (G51-G56 integrated) (nk17111025-hub/ATCC23270-GEM), a genome-scale metabolic model of an organism or community that the file does not name. It holds 11 reactions.
The model file names no subsystems; reactions are grouped by the subsystem or pathway that their identifiers have in BiGG, VMH, KEGG or MetaCyc, so a group may be only a fragment of its pathway.

- ATP + L-Aspartate <-> ADP + 4-Phospho-L-aspartate in the cytoplasm. Aspartate kinase (EC 2.7.2.4), no gene assigned.
- Orthophosphate + NADP + L-Aspartate_4-semialdehyde <-> H+ + 4-Phospho-L-aspartate + NADPH in the cytoplasm. aspartate-semialdehyde dehydrogenase (EC 1.2.1.11), no gene assigned.
- 2-Oxoglutarate + N-Succinyl-LL-2,6-diaminoheptanedioate <-> L-Glutamate + N-Succinyl-L-2-amino-6-oxoheptanedioate in the cytoplasm. succinyldiaminopimelate transaminase (EC 2.6.1.17), no gene assigned.
- H2O + Succinyl-CoA + 2,3,4,5-Tetrahydrodipicolinate <-> N-Succinyl-L-2-amino-6-oxoheptanedioate + CoA in the cytoplasm. tetrahydrodipicolinate succinylase (EC 2.3.1.117), no gene assigned.
- NADP + 2,3,4,5-Tetrahydrodipicolinate <-> H+ + NADPH + 2,3-Dihydrodipicolinate in the cytoplasm. dihydrodipicolinate reductase (NADPH) (EC 1.3.1.26), no gene assigned.
- Pyruvate + L-Aspartate_4-semialdehyde <-> H+ + 2 H2O + 2,3-Dihydrodipicolinate in the cytoplasm. dihydrodipicolinate synthase, no gene assigned.
- H2O + N-Succinyl-LL-2,6-diaminoheptanedioate <-> LL-2,6-Diaminoheptanedioate + Succinate in the cytoplasm. succinyl-diaminopimelate desuccinylase (EC 3.5.1.18), no gene assigned.
- LL-2,6-Diaminoheptanedioate <-> meso-2,6-Diaminoheptanedioate in the cytoplasm. diaminopimelate epimerase (EC 5.1.1.7), no gene assigned.
- H+ + meso-2,6-Diaminoheptanedioate <-> CO2 + L-Lysine in the cytoplasm. diaminopimelate decarboxylase (EC 4.1.1.20), no gene assigned.
- NADP + L-Homoserine <-> H+ + NADPH + L-Aspartate_4-semialdehyde in the cytoplasm. homoserine dehydrogenase (NADPH) (EC 1.1.1.3), no gene assigned.
- H2O + O-Phospho-L-homoserine -> Orthophosphate + L-Threonine in the cytoplasm. threonine synthase (EC 4.2.3.1), no gene assigned.